Pathway: Biosynthesis of cofactors - Cobetia marina (part 1 of 2)
KEGG pathway cmai01240
Organism: Cobetia marina (Prokaryotes > Bacteria > other Gammaproteobacteria > Cobetia)
Derived from the reference map by orthology, which does not show that the pathway is active here.
Class: Pathway map

Heme biosynthesis, plants and bacteria, glutamate => heme (module M00121, complete in this genome):
1. L-Glutamate => L-Glutamyl-tRNA(Glu). tRNA(Glu) + L-Glutamate + ATP <=> L-Glutamyl-tRNA(Glu) + Diphosphate + AMP (R05578, EC 6.1.1.17). Catalysed by glutamyl-tRNA synthetase: BFX80_14625.
2. L-Glutamyl-tRNA(Glu) => (S)-4-Amino-5-oxopentanoate. L-Glutamyl-tRNA(Glu) + NADPH + H+ <=> (S)-4-Amino-5-oxopentanoate + tRNA(Glu) + NADP+ (R04109, EC 1.2.1.70). Catalysed by glutamyl-tRNA reductase: BFX80_13870.
3. (S)-4-Amino-5-oxopentanoate => 5-Aminolevulinate. 5-Aminolevulinate <=> (S)-4-Amino-5-oxopentanoate (R02272, EC 5.4.3.8). Catalysed by glutamate-1-semialdehyde 2,1-aminomutase: BFX80_17280.
4. 5-Aminolevulinate => Porphobilinogen. 2 5-Aminolevulinate <=> Porphobilinogen + 2 H2O (R00036, EC 4.2.1.24). Catalysed by porphobilinogen synthase: BFX80_01760.
5. Porphobilinogen => Hydroxymethylbilane. 4 Porphobilinogen + H2O <=> Hydroxymethylbilane + 4 Ammonia (R00084, EC 2.5.1.61). Catalysed by hydroxymethylbilane synthase: BFX80_16620.
6. Hydroxymethylbilane => Uroporphyrinogen III. Hydroxymethylbilane <=> Uroporphyrinogen III + H2O (R03165, EC 4.2.1.75). Catalysed by uroporphyrinogen-III synthase: BFX80_16615.
7. Uroporphyrinogen III => Coproporphyrinogen III. Uroporphyrinogen III <=> Coproporphyrinogen III + 4 CO2 (R03197, EC 4.1.1.37). Catalysed by uroporphyrinogen decarboxylase: BFX80_16910.
8. Coproporphyrinogen III => Protoporphyrinogen IX. Coproporphyrinogen III + Oxygen <=> Protoporphyrinogen IX + 2 CO2 + 2 H2O (R03220, EC 1.3.3.3). Catalysed by coproporphyrinogen III oxidase: BFX80_02665.
9. Protoporphyrinogen IX => Protoporphyrin. Protoporphyrinogen IX + 3 Acceptor <=> Protoporphyrin + 3 Reduced acceptor (R12605, EC 1.3.99.-). Catalysed by protoporphyrinogen IX oxidase: BFX80_17290.
10. Protoporphyrin => Heme. Protoporphyrin + Fe2+ <=> Heme + 2 H+ (R00310, EC 4.98.1.1). Catalysed by protoporphyrin/coproporphyrin ferrochelatase: BFX80_15535.

Pimeloyl-ACP biosynthesis, BioC-BioH pathway, malonyl-ACP => pimeloyl-ACP (module M00572, complete in this genome):
1. Malonyl-[acyl-carrier protein] => Malonyl-[acp] methyl ester. S-Adenosyl-L-methionine + Malonyl-[acyl-carrier protein] <=> S-Adenosyl-L-homocysteine + Malonyl-[acp] methyl ester (R09543, EC 2.1.1.197). Catalysed by malonyl-CoA O-methyltransferase: BFX80_13190.
2. Malonyl-[acp] methyl ester => 3-Ketoglutaryl-[acp] methyl ester. Malonyl-[acp] methyl ester + Malonyl-[acyl-carrier protein] <=> 3-Ketoglutaryl-[acp] methyl ester + CO2 + Acyl-carrier protein (R10115, EC 2.3.1.179, 2.3.1.41). Catalysed by 3-oxoacyl-[acyl-carrier-protein] synthase I: BFX80_00760, BFX80_03725; 3-oxoacyl-[acyl-carrier-protein] synthase II: BFX80_03710, BFX80_12680.
3. 3-Ketoglutaryl-[acp] methyl ester => 3-Hydroxyglutaryl-[acp] methyl ester. 3-Ketoglutaryl-[acp] methyl ester + NADPH + H+ <=> 3-Hydroxyglutaryl-[acp] methyl ester + NADP+ (R10116, EC 1.1.1.100). Catalysed by 3-oxoacyl-[acyl-carrier protein] reductase: BFX80_03715, fabG (BFX80_03880), BFX80_06885, BFX80_07155, BFX80_10670, BFX80_10675, fabG (BFX80_12690), BFX80_12950.
4. 3-Hydroxyglutaryl-[acp] methyl ester => Enoylglutaryl-[acp] methyl ester. 3-Hydroxyglutaryl-[acp] methyl ester <=> Enoylglutaryl-[acp] methyl ester + H2O (R10117, EC 4.2.1.59). Catalysed by 3-hydroxyacyl-[acyl-carrier-protein] dehydratase: BFX80_01670.
5. Enoylglutaryl-[acp] methyl ester => Glutaryl-[acp] methyl ester. Enoylglutaryl-[acp] methyl ester + NADPH + H+ <=> Glutaryl-[acp] methyl ester + NADP+ (R10118, EC 1.3.1.10). Catalysed by enoyl-[acyl-carrier protein] reductase I: BFX80_07625.
6. Glutaryl-[acp] methyl ester => 3-Ketopimeloyl-[acp] methyl ester. Glutaryl-[acp] methyl ester + Malonyl-[acyl-carrier protein] <=> 3-Ketopimeloyl-[acp] methyl ester + CO2 + Acyl-carrier protein (R10119, EC 2.3.1.179, 2.3.1.41). Catalysed by 3-oxoacyl-[acyl-carrier-protein] synthase I: BFX80_00760, BFX80_03725; 3-oxoacyl-[acyl-carrier-protein] synthase II: BFX80_03710, BFX80_12680.
7. 3-Ketopimeloyl-[acp] methyl ester => 3-Hydroxypimeloyl-[acp] methyl ester. 3-Ketopimeloyl-[acp] methyl ester + NADPH + H+ <=> 3-Hydroxypimeloyl-[acp] methyl ester + NADP+ (R10120, EC 1.1.1.100). Catalysed by 3-oxoacyl-[acyl-carrier protein] reductase: BFX80_03715, fabG, BFX80_06885, BFX80_07155, BFX80_10670, BFX80_10675, BFX80_12950.
8. 3-Hydroxypimeloyl-[acp] methyl ester => Enoylpimeloyl-[acp] methyl ester. 3-Hydroxypimeloyl-[acp] methyl ester <=> Enoylpimeloyl-[acp] methyl ester + H2O (R10121, EC 4.2.1.59). Catalysed by 3-hydroxyacyl-[acyl-carrier-protein] dehydratase: BFX80_01670.
9. Enoylpimeloyl-[acp] methyl ester => Pimeloyl-[acyl-carrier protein] methyl ester. Enoylpimeloyl-[acp] methyl ester + NADPH + H+ <=> Pimeloyl-[acyl-carrier protein] methyl ester + NADP+ (R10122, EC 1.3.1.10). Catalysed by enoyl-[acyl-carrier protein] reductase I: BFX80_07625.
10. Pimeloyl-[acyl-carrier protein] methyl ester => Pimeloyl-[acyl-carrier protein]. Pimeloyl-[acyl-carrier protein] methyl ester + H2O <=> Pimeloyl-[acyl-carrier protein] + Methanol (R09725, EC 3.1.1.85). Catalysed by pimeloyl-[acyl-carrier protein] methyl ester esterase: BFX80_13185.

Riboflavin biosynthesis, plants and bacteria, GTP => riboflavin/FMN/FAD (module M00125, complete in this genome):
1. GTP => 2,5-Diamino-6-(5-phospho-D-ribosylamino)pyrimidin-4(3H)-one. GTP + 4 H2O <=> Formate + 2,5-Diamino-6-(5-phospho-D-ribosylamino)pyrimidin-4(3H)-one + 2 Orthophosphate (R00425, EC 3.5.4.25). Catalysed by GTP cyclohydrolase II: BFX80_16915; 3,4-dihydroxy 2-butanone 4-phosphate synthase / GTP cyclohydrolase II: BFX80_04320.
2. 2,5-Diamino-6-(5-phospho-D-ribosylamino)pyrimidin-4(3H)-one => 5-Amino-6-(5'-phosphoribosylamino)uracil. 2,5-Diamino-6-(5-phospho-D-ribosylamino)pyrimidin-4(3H)-one + H2O <=> 5-Amino-6-(5'-phosphoribosylamino)uracil + Ammonia (R03459, EC 3.5.4.26). Catalysed by diaminohydroxyphosphoribosylaminopyrimidine deaminase / 5-amino-6-(5-phosphoribosylamino)uracil reductase: BFX80_04315.
3. 5-Amino-6-(5'-phosphoribosylamino)uracil => 5-Amino-6-(5'-phospho-D-ribitylamino)uracil. 5-Amino-6-(5'-phospho-D-ribitylamino)uracil + NADP+ <=> 5-Amino-6-(5'-phosphoribosylamino)uracil + NADPH + H+ (R03458, EC 1.1.1.193). Catalysed by diaminohydroxyphosphoribosylaminopyrimidine deaminase / 5-amino-6-(5-phosphoribosylamino)uracil reductase: BFX80_04315.
4. 5-Amino-6-(5'-phospho-D-ribitylamino)uracil => 5-Amino-6-(1-D-ribitylamino)uracil. 5-Amino-6-(5'-phospho-D-ribitylamino)uracil + H2O <=> 5-Amino-6-(1-D-ribitylamino)uracil + Orthophosphate (R07280, EC 3.1.3.104). Catalysed by FMN hydrolase / 5-amino-6-(5-phospho-D-ribitylamino)uracil phosphatase: BFX80_16655.
5. New starting compound: D-Ribulose 5-phosphate => L-3,4-Dihydroxybutan-2-one 4-phosphate. D-Ribulose 5-phosphate <=> L-3,4-Dihydroxybutan-2-one 4-phosphate + Formate (R07281, EC 4.1.99.12). Catalysed by 3,4-dihydroxy 2-butanone 4-phosphate synthase / GTP cyclohydrolase II: BFX80_04320.
6. 5-Amino-6-(1-D-ribitylamino)uracil + L-3,4-Dihydroxybutan-2-one 4-phosphate => 6,7-Dimethyl-8-(D-ribityl)lumazine. 5-Amino-6-(1-D-ribitylamino)uracil + L-3,4-Dihydroxybutan-2-one 4-phosphate <=> 6,7-Dimethyl-8-(D-ribityl)lumazine + 2 H2O + Orthophosphate (R04457, EC 2.5.1.78). Catalysed by 6,7-dimethyl-8-ribityllumazine synthase: BFX80_04325.
7. 6,7-Dimethyl-8-(D-ribityl)lumazine => Riboflavin. 2 6,7-Dimethyl-8-(D-ribityl)lumazine <=> Riboflavin + 5-Amino-6-(1-D-ribitylamino)uracil (R00066, EC 2.5.1.9). Catalysed by riboflavin synthase: BFX80_05290.
8. Riboflavin => FMN. ATP + Riboflavin <=> ADP + FMN (R00549, EC 2.7.1.26). Catalysed by riboflavin kinase / FMN adenylyltransferase: BFX80_00895.
9. FMN => FAD. ATP + FMN <=> Diphosphate + FAD (R00161, EC 2.7.7.2). Catalysed by riboflavin kinase / FMN adenylyltransferase: BFX80_00895.

Ubiquinone biosynthesis, prokaryotes, chorismate (+ polyprenyl-PP) => ubiquinol (module M00117, complete in this genome):
1. Chorismate <=> 4-Hydroxybenzoate. 4-Hydroxybenzoate + Pyruvate <=> Chorismate (R01302, EC 4.1.3.40). Catalysed by chorismate lyase: BFX80_00150.
2. 4-Hydroxybenzoate + all-trans-Polyprenyl diphosphate => 4-Hydroxy-3-polyprenylbenzoate. all-trans-Polyprenyl diphosphate + 4-Hydroxybenzoate <=> 4-Hydroxy-3-polyprenylbenzoate + Diphosphate (R05000, EC 2.5.1.39). Catalysed by 4-hydroxybenzoate polyprenyltransferase: BFX80_00145.
3. 4-Hydroxy-3-polyprenylbenzoate => 2-Polyprenylphenol. 2-Polyprenylphenol + CO2 <=> 4-Hydroxy-3-polyprenylbenzoate (R04985, EC 4.1.1.98). Catalysed by 4-hydroxy-3-polyprenylbenzoate decarboxylase: BFX80_01720; flavin prenyltransferase: BFX80_13060.
4. 2-Polyprenylphenol => 2-Polyprenyl-6-hydroxyphenol. 2-Polyprenylphenol + NADPH + H+ + Oxygen <=> 2-Polyprenyl-6-hydroxyphenol + NADP+ + H2O (R08768, EC 1.14.13.240). Catalysed by 2-polyprenylphenol 6-hydroxylase: BFX80_17025.
5. 2-Polyprenyl-6-hydroxyphenol => 2-Polyprenyl-6-methoxyphenol. 2-Polyprenyl-6-hydroxyphenol + S-Adenosyl-L-methionine <=> 2-Polyprenyl-6-methoxyphenol + S-Adenosyl-L-homocysteine (R08769, EC 2.1.1.222). Catalysed by 2-polyprenyl-6-hydroxyphenyl methylase / 3-demethylubiquinone-9 3-methyltransferase: BFX80_09150.
6. 2-Polyprenyl-6-methoxyphenol => 2-Methoxy-6-all-trans-polyprenyl-1,4-benzoquinol. 2-Polyprenyl-6-methoxyphenol + Oxygen <=> 2-Methoxy-6-all-trans-polyprenyl-1,4-benzoquinol + H2O (R12658, EC 1.14.13.-). Catalysed by 2-octaprenyl-6-methoxyphenol hydroxylase: BFX80_17030.
7. 2-Methoxy-6-all-trans-polyprenyl-1,4-benzoquinol => 5-Methoxy-2-methyl-3-(all-trans-polyprenyl)benzene-1,4-diol. S-Adenosyl-L-methionine + 2-Methoxy-6-all-trans-polyprenyl-1,4-benzoquinol <=> S-Adenosyl-L-homocysteine + 5-Methoxy-2-methyl-3-(all-trans-polyprenyl)benzene-1,4-diol (R09737, EC 2.1.1.201). Catalysed by demethylmenaquinone methyltransferase / 2-methoxy-6-polyprenyl-1,4-benzoquinol methylase: BFX80_01800.
8. 5-Methoxy-2-methyl-3-(all-trans-polyprenyl)benzene-1,4-diol => 3-Demethylubiquinol. 5-Methoxy-2-methyl-3-(all-trans-polyprenyl)benzene-1,4-diol + Reduced acceptor + Oxygen <=> 3-Demethylubiquinol + Acceptor + H2O (R12067, EC 1.14.99.60). Catalysed by 3-demethoxyubiquinol 3-hydroxylase: BFX80_15460.
9. 3-Demethylubiquinol => Ubiquinol. S-Adenosyl-L-methionine + 3-Demethylubiquinol <=> S-Adenosyl-L-homocysteine + Ubiquinol (R12657, EC 2.1.1.64). Catalysed by 2-polyprenyl-6-hydroxyphenyl methylase / 3-demethylubiquinone-9 3-methyltransferase: BFX80_09150.

Tetrahydrofolate biosynthesis, GTP => THF (module M00126, complete in this genome):
1. GTP => Formamidopyrimidine nucleoside triphosphate. GTP + H2O <=> Formamidopyrimidine nucleoside triphosphate (R00428, EC 3.5.4.16). Catalysed by GTP cyclohydrolase IA: BFX80_13160; GTP cyclohydrolase IB: BFX80_06395.
2. Formamidopyrimidine nucleoside triphosphate => 2,5-Diaminopyrimidine nucleoside triphosphate. Formamidopyrimidine nucleoside triphosphate + H2O <=> 2,5-Diaminopyrimidine nucleoside triphosphate + Formate (R05046, EC 3.5.4.16). Catalysed by GTP cyclohydrolase IA: BFX80_13160; GTP cyclohydrolase IB: BFX80_06395.
3. 2,5-Diaminopyrimidine nucleoside triphosphate <=> 2,5-Diamino-6-(5'-triphosphoryl-3',4'-trihydroxy-2'-oxopentyl)-amino-4-oxopyrimidine (R05048, EC 3.5.4.16). Catalysed by GTP cyclohydrolase IA: BFX80_13160; GTP cyclohydrolase IB: BFX80_06395.
4. 2,5-Diamino-6-(5'-triphosphoryl-3',4'-trihydroxy-2'-oxopentyl)-amino-4-oxopyrimidine => 7,8-Dihydroneopterin 3'-triphosphate. 7,8-Dihydroneopterin 3'-triphosphate + H2O <=> 2,5-Diamino-6-(5'-triphosphoryl-3',4'-trihydroxy-2'-oxopentyl)-amino-4-oxopyrimidine (R04639, EC 3.5.4.16). Catalysed by GTP cyclohydrolase IA: BFX80_13160; GTP cyclohydrolase IB: BFX80_06395.
5. 7,8-Dihydroneopterin 3'-triphosphate => Dihydroneopterin phosphate. Reaction R04638. No gene is listed for this step.
6. Dihydroneopterin phosphate => 7,8-Dihydroneopterin. Reaction R04621. No gene is listed for this step.
- Alternative to steps 5-6: 7,8-Dihydroneopterin 3'-triphosphate => 7,8-Dihydroneopterin. 7,8-Dihydroneopterin 3'-triphosphate + 3 H2O <=> 7,8-Dihydroneopterin + 3 Orthophosphate (R04620, EC 3.1.3.1). Catalysed by alkaline phosphatase D: BFX80_14480.
7. 7,8-Dihydroneopterin => 6-(Hydroxymethyl)-7,8-dihydropterin. 7,8-Dihydroneopterin <=> Glycolaldehyde + 6-(Hydroxymethyl)-7,8-dihydropterin (R03504, EC 4.1.2.25). Catalysed by 7,8-dihydroneopterin aldolase/epimerase/oxygenase: BFX80_02195.
8. 6-(Hydroxymethyl)-7,8-dihydropterin => 6-Hydroxymethyl-7,8-dihydropterin diphosphate. ATP + 6-(Hydroxymethyl)-7,8-dihydropterin <=> AMP + 6-Hydroxymethyl-7,8-dihydropterin diphosphate (R03503, EC 2.7.6.3). Catalysed by 2-amino-4-hydroxy-6-hydroxymethyldihydropteridine diphosphokinase: BFX80_02200, BFX80_16390.
9. From the product of step 7: 6-(Hydroxymethyl)-7,8-dihydropterin => Dihydropteroate. 6-(Hydroxymethyl)-7,8-dihydropterin + 4-Aminobenzoate <=> Dihydropteroate + H2O (R03066, EC 2.5.1.15). Catalysed by dihydropteroate synthase: BFX80_16475.
10. From the product of step 8: 6-Hydroxymethyl-7,8-dihydropterin diphosphate => Dihydropteroate. 6-Hydroxymethyl-7,8-dihydropterin diphosphate + 4-Aminobenzoate <=> Diphosphate + Dihydropteroate (R03067, EC 2.5.1.15). Catalysed by dihydropteroate synthase: BFX80_16475.
11. Dihydropteroate => Dihydrofolate. ATP + Dihydropteroate + L-Glutamate <=> ADP + Orthophosphate + Dihydrofolate (R02237, EC 6.3.2.12, 6.3.2.17). Catalysed by dihydrofolate synthase / folylpolyglutamate synthase: BFX80_12060.
12. Dihydrofolate <=> Tetrahydrofolate. Tetrahydrofolate + NAD+ <=> Dihydrofolate + NADH + H+ (R00936, EC 1.5.1.3). Catalysed by dihydrofolate reductase: BFX80_03955. Alternatively: Tetrahydrofolate + NADP+ <=> Dihydrofolate + NADPH + H+ (R00939, EC 1.5.1.3). Catalysed by dihydrofolate reductase: BFX80_03955.

Pyrimidine ribonucleotide biosynthesis, UMP => UDP/UTP,CDP/CTP (module M00052, complete in this genome):
1. UMP <=> UDP. ATP + UMP <=> ADP + UDP (R00158, EC 2.7.4.22). Catalysed by uridylate kinase: BFX80_01625.
2. UDP <=> UTP. ATP + UDP <=> ADP + UTP (R00156, EC 2.7.4.6). Catalysed by nucleoside-diphosphate kinase: BFX80_02745.
3. UTP => CTP. ATP + UTP + Ammonia <=> ADP + Orthophosphate + CTP (R00571, EC 6.3.4.2). Catalysed by CTP synthase: BFX80_01900. Alternatively: ATP + UTP + L-Glutamine + H2O <=> ADP + Orthophosphate + CTP + L-Glutamate (R00573, EC 6.3.4.2). Catalysed by CTP synthase: BFX80_01900.
4. CTP <=> CDP. ATP + CDP <=> ADP + CTP (R00570, EC 2.7.4.6). Catalysed by nucleoside-diphosphate kinase: BFX80_02745.

NAD biosynthesis, aspartate => quinolinate => NAD (module M00115, complete in this genome):
1. L-Aspartate => Iminoaspartate. L-Aspartate + Oxygen <=> Iminoaspartate + Hydrogen peroxide (R00481, EC 1.4.3.16). Catalysed by L-aspartate oxidase: BFX80_05200.
2. Iminoaspartate => Quinolinate. Quinolinate + 2 H2O + Orthophosphate <=> Iminoaspartate + Glycerone phosphate (R04292, EC 2.5.1.72). Catalysed by quinolinate synthase: BFX80_02400.
3. Quinolinate => Nicotinate D-ribonucleotide. Nicotinate D-ribonucleotide + Diphosphate + CO2 <=> Quinolinate + 5-Phospho-alpha-D-ribose 1-diphosphate (R03348, EC 2.4.2.19). Catalysed by nicotinate-nucleotide pyrophosphorylase (carboxylating): BFX80_02485.
4. Nicotinate D-ribonucleotide => Deamino-NAD+. ATP + Nicotinate D-ribonucleotide <=> Diphosphate + Deamino-NAD+ (R03005, EC 2.7.7.18). Catalysed by nicotinate-nucleotide adenylyltransferase: BFX80_13025.
5. Deamino-NAD+ => NAD+. ATP + Deamino-NAD+ + L-Glutamine + H2O <=> AMP + Diphosphate + NAD+ + L-Glutamate (R00257, EC 6.3.5.1). Catalysed by NAD+ synthase (glutamine-hydrolysing): BFX80_01000.

Pantothenate biosynthesis, valine/L-aspartate => pantothenate (module M00119, complete in this genome):
1. L-Valine <=> 3-Methyl-2-oxobutanoic acid. L-Valine + 2-Oxoglutarate <=> 3-Methyl-2-oxobutanoic acid + L-Glutamate (R01214, EC 2.6.1.42). Catalysed by branched-chain amino acid aminotransferase: BFX80_15805.
2. 3-Methyl-2-oxobutanoic acid => 2-Dehydropantoate. 5,10-Methylenetetrahydrofolate + 3-Methyl-2-oxobutanoic acid + H2O <=> Tetrahydrofolate + 2-Dehydropantoate (R01226, EC 2.1.2.11). Catalysed by 3-methyl-2-oxobutanoate hydroxymethyltransferase: BFX80_16395.
3. 2-Dehydropantoate => (R)-Pantoate. (R)-Pantoate + NADP+ <=> 2-Dehydropantoate + NADPH + H+ (R02472, EC 1.1.1.169). Catalysed by 2-dehydropantoate 2-reductase: BFX80_13370.
4. New starting compound: L-Aspartate => beta-Alanine. L-Aspartate <=> beta-Alanine + CO2 (R00489, EC 4.1.1.11). Catalysed by aspartate 1-decarboxylase: BFX80_16405.
5. (R)-Pantoate + beta-Alanine => Pantothenate. ATP + (R)-Pantoate + beta-Alanine <=> AMP + Diphosphate + Pantothenate (R02473, EC 6.3.2.1). Catalysed by pantoate--beta-alanine ligase: BFX80_16400.

Coenzyme A biosynthesis, pantothenate => CoA (module M00120, complete in this genome):
1. Pantothenate => D-4'-Phosphopantothenate. ATP + Pantothenate <=> ADP + D-4'-Phosphopantothenate (R03018, EC 2.7.1.33). Catalysed by type III pantothenate kinase: BFX80_00510.
2. D-4'-Phosphopantothenate => (R)-4'-Phosphopantothenoyl-L-cysteine. CTP + D-4'-Phosphopantothenate + L-Cysteine <=> CMP + Diphosphate + (R)-4'-Phosphopantothenoyl-L-cysteine (R04231, EC 6.3.2.5). Catalysed by phosphopantothenoylcysteine decarboxylase / phosphopantothenate---cysteine ligase: BFX80_01485.
3. (R)-4'-Phosphopantothenoyl-L-cysteine => Pantetheine 4'-phosphate. (R)-4'-Phosphopantothenoyl-L-cysteine <=> Pantetheine 4'-phosphate + CO2 (R03269, EC 4.1.1.36). Catalysed by phosphopantothenoylcysteine decarboxylase / phosphopantothenate---cysteine ligase: BFX80_01485.
4. Pantetheine 4'-phosphate => Dephospho-CoA. ATP + Pantetheine 4'-phosphate <=> Diphosphate + Dephospho-CoA (R03035, EC 2.7.7.3). Catalysed by pantetheine-phosphate adenylyltransferase: BFX80_02065.
5. Dephospho-CoA => CoA. ATP + Dephospho-CoA <=> ADP + CoA (R00130, EC 2.7.1.24). Catalysed by dephospho-CoA kinase: BFX80_13435.

Adenine ribonucleotide biosynthesis, IMP => ADP,ATP (module M00049, complete in this genome):
1. IMP => N6-(1,2-Dicarboxyethyl)-AMP. GTP + IMP + L-Aspartate <=> GDP + Orthophosphate + N6-(1,2-Dicarboxyethyl)-AMP (R01135, EC 6.3.4.4). Catalysed by adenylosuccinate synthase: BFX80_11850.
2. N6-(1,2-Dicarboxyethyl)-AMP => AMP. N6-(1,2-Dicarboxyethyl)-AMP <=> Fumarate + AMP (R01083, EC 4.3.2.2). Catalysed by adenylosuccinate lyase: BFX80_03580.
3. AMP => ADP. ATP + AMP <=> 2 ADP (R00127, EC 2.7.4.3). Catalysed by adenylate kinase: BFX80_02510.
4. ADP => ATP. ATP + NDP <=> ADP + Nucleoside triphosphate (R00331, EC 2.7.4.6). Catalysed by nucleoside-diphosphate kinase: BFX80_02745.

Lipoic acid biosynthesis, plants and bacteria, octanoyl-ACP => dihydrolipoyl-E2/H (module M00881, complete in this genome):
1. Octanoyl-[acp] => [Lipoyl-carrier protein E2]-N6-octanoyl-L-lysine. Octanoyl-[acp] + Lipoyl-carrier protein E2 <=> [Lipoyl-carrier protein E2]-N6-octanoyl-L-lysine + Acyl-carrier protein (R12427, EC 2.3.1.181). Catalysed by lipoyl(octanoyl) transferase: BFX80_12980.
